Alternate Carbon, Levulinate Metabolism in Pseudomonas putida KT2440
Subsystem of m9-EX_T4hcinnm_e:4.04Context_Model (extrevaro/e-merlin), a genome-scale metabolic model of Pseudomonas putida KT2440. It holds 8 reactions and 5 genes.
The model file names no subsystems; reactions are grouped by the subsystem or pathway that their identifiers have in BiGG, VMH, KEGG or MetaCyc, so a group may be only a fragment of its pathway.

1. 4 Hydroxypentanoate CoA ligase (4HPTNCOAL)
   4 Hydroxypentanoate + ATP C10H12N5O13P3 + Coenzyme A => 4 Hydroxypentanoyl CoA + AMP C10H12N5O7P + Diphosphate  (cytosol)
   Genes: PP_2795

2. 4 Hydroxypentanoyl CoA kinase (4HPTNCOAK)
   4 Hydroxypentanoyl CoA + ATP C10H12N5O13P3 => 4 Phosphooxypentanoyl CoA + ADP C10H12N5O10P2 + H+  (cytosol)
   Genes: PP_2791 and PP_2792

3. 4 (Phosphooxy pentanoyl CoA mutase (4POPCOAM)
   4 Phosphooxypentanoyl CoA => 3 Pentenoyl CoA + Phosphate  (cytosol)
   Genes: PP_2793

4. 4 (Phosphooxy pentanoyl CoA mutase (4POPCOAM2)
   3 Pentenoyl CoA <=> 2 Pentenoyl CoA  (cytosol)
   Genes: PP_2793

5. 4 (Phosphooxy pentanoyl CoA mutase (4POPCOAM3)
   2 Pentenoyl CoA + H2O => 3-Hydroxypentoyl-CoA  (cytosol)
   Genes: PP_2793

6. Levulinate CoA ligase (LEVUACOAL)
   4 Oxopentanoate + ATP C10H12N5O13P3 + Coenzyme A => 4 Oxopentanoyl CoA + AMP C10H12N5O7P + Diphosphate  (cytosol)
   Genes: PP_2795

7. 4 Oxopentanoyl CoA 4 dehydrogenase (NAD) (4OXPTCOADHx)
   4 Oxopentanoyl CoA + H+ + Nicotinamide adenine dinucleotide - reduced => 4 Hydroxypentanoyl CoA + Nicotinamide adenine dinucleotide  (cytosol)
   Genes: PP_2794

8. 4 Oxopentanoyl CoA 4 dehydrogenase (NADP) (4OXPTCOADHy)
   4 Oxopentanoyl CoA + H+ + Nicotinamide adenine dinucleotide phosphate - reduced => 4 Hydroxypentanoyl CoA + Nicotinamide adenine dinucleotide phosphate  (cytosol)
   Genes: PP_2794

Genes: PP_2791, PP_2792, PP_2795, PP_2794, PP_2793